Butanoate metabolism in an organism or community that the file does not name
Subsystem of SRR9220536.asm1 (Gibbons-Lab/2021_microbiome_course_data), a genome-scale metabolic model of an organism or community that the file does not name. It holds 14 reactions and 22 genes.
The model file names no subsystems; reactions are grouped by the subsystem or pathway that their identifiers have in BiGG, VMH, KEGG or MetaCyc, so a group may be only a fragment of its pathway.

1. Alcohol dehydrogenase (butanol) NADP depnedent, EC 1.1.1.-, 1.1.1.1, 1.1.1.188, 1.1.1.2, 1.1.1.21
   Butanol + NADP+ => Butanal + H+ + NADPH  (cytosol)
   Genes: k141_26_20

2. Butanol synthase, EC 1.1.1.-
   Butanal + H+ + NADH <=> 1-Butanol + NAD+  (cytosol)
   Genes: k141_115_16 or k141_137_166 or k141_172_11 or k141_26_20 or k141_38_5 or k141_65_8

3. Butanol synthase (NADPH), EC 1.1.1.-, 1.1.1.1, 1.1.1.188, 1.1.1.2, 1.1.1.21
   Butanal + H+ + NADPH => 1-Butanol + NADP+  (cytosol)
   Genes: k141_130_45 or k141_26_20

4. 3-HYDROXYBUTYRATE-DEHYDROGENASE-RXN, EC 1.1.1.30
   (R)-3-Hydroxybutanoate + NAD+ <=> Acetoacetate + H+ + NADH  (cytosol)
   Genes: k141_169_74

5. BNOCA
   Butanoyl-CoA + H+ + NADPH => Butanal + CoA + NADP+  (cytosol)
   Genes: k141_26_20

6. Butyryl-coA reductase (NADH), EC 1.2.1.10, 1.2.1.57, 1.2.1.87
   Butanoyl-CoA + H+ + NADH => Butanal + CoA + NAD+  (cytosol)
   Genes: k141_26_20

7. R R  butanediol dehydrogenase, EC 1.1.1.4
   R R 2 3 Butanediol + NAD+ <=> R Acetoin + H+ + NADH  (cytosol)
   Genes: k141_105_120 or k141_120_38 or k141_24_32 or k141_38_7 or k141_65_162

8. Acetoin dehydrogenase, EC 1.1.1.303
   R Acetoin + NAD+ => Diacetyl + H+ + NADH  (cytosol)
   Genes: k141_169_74 or k141_65_8

9. ACTD_1
   Diacetyl + NADH + H+ => R Acetoin + NAD+  (cytosol)
   Genes: k141_170_3

10. Acetoin dehydrogenase
   R Acetoin + NADP+ => Diacetyl + H+ + NADPH  (cytosol)
   Genes: k141_169_74 or k141_65_8

11. SAOR
   Diacetyl + NADH + H+ => S-acetoin + NAD+  (cytosol)
   Genes: k141_170_3

12. AAAN
   Acetaldehyde + Acetyl-CoA + H+ + NADH <=> S-acetoin + CoA + NAD+  (cytosol)
   Genes: k141_172_132

13. HCO3 equilibration reaction, EC 4.2.1.1
   CO2 + H2O <=> H+ + Bicarbonate  (cytosol)
   Genes: k141_105_289 or k141_192_148 or k141_47_31 (can also be spontaneous)

14. HMGL_2
   Hydroxymethylglutaryl CoA => Acetoacetate + Acetyl-CoA  (cytosol)
   Genes: k141_105_203 or k141_137_65 or k141_169_210 or k141_177_5